AGORA2 Salmonella enterica subsp enterica serovar Newport str CVM 21539: Fatty acid biosynthesis
Organism: Salmonella enterica subsp enterica serovar Newport str CVM 21539
3 reactions and 2 genes.

1. 3-Hydroxy-OPC4-CoA :NAD+ Oxidoreductase
   3-Hydroxy-OPC4-CoA + NAD+ <-> 3-Oxo-OPC4-CoA + H+ + NADH  (cytosol)
   Genes: SEEN539_RS29415 or SEEN539_RS45000

2. 3-Hydroxy-OPC6-CoA:NAD+ Oxidoreductase
   3-Hydroxy-OPC6-CoA + NAD+ <-> 3-Oxo-OPC6-CoA + H+ + NADH  (cytosol)
   Genes: SEEN539_RS45000 or SEEN539_RS29415

3. 3-Hydroxy-OPC8-CoA:NAD+ Oxidoreductase
   3-Hydroxy-OPC8-CoA + NAD+ <-> 3-Oxo-OPC8-CoA + H+ + NADH  (cytosol)
   Genes: SEEN539_RS45000 or SEEN539_RS29415